Lu2021-Genome scale metabolic models for yeast species of clade Pichiaceae (rpazuki/Organisms-Of-Interest): Nitrogen metabolism
Organism: an organism or community that the file does not name
4 reactions and 4 genes.

- H2O + L-glutamate + NAD => 2-oxoglutarate + ammonium + H+ + NADH in the cytoplasm. glutamate dehydrogenase (NAD) (EC 1.4.1.2), encoded by YDL215C. PMID 14554197.
- 2-oxoglutarate + ammonium + H+ + NADPH => H2O + L-glutamate + NADP(+) in the cytoplasm. glutamate dehydrogenase (NADP) (EC 1.4.1.4), encoded by YAL062W.
- ammonium + ATP + L-glutamate => ADP + H+ + L-glutamine + phosphate in the cytoplasm. glutamine synthetase (EC 6.3.1.2), encoded by YPR035W. PMID 9611819.
- 2-oxoglutarate + H+ + L-glutamine + NADH => 2 L-glutamate + NAD in the cytoplasm. glutamate synthase (NADH2) (EC 1.4.1.14), encoded by YDL171C. PMID 9657994.

Genes: YDL215C, YAL062W, YDL171C, YPR035W